Model Exported from COBRA Toolbox (emilpaulitz/PCM): MetaCyc:glycolysis I (from glucose 6-phosphate)
Organism: an organism or community that the file does not name
11 reactions and 43 genes.

1. 2-phospho-D-glycerate hydro-lyase (phosphoenolpyruvate-forming) (R00658), EC 4.2.1.11
   2-Phosphoglycerate ⇌ H2O, water + Phosphoenolpyruvate  (chloroplast)
   Genes: LOC119987395 or lcl_NC_052251.1_prot_XP_038688222.1_1124

2. D-Fructose-1,6-bisphosphate 1-phosphohydrolase (R00762), EC 3.1.3.11
   H2O, water + Fructose 1,6-bisphosphate → Orthophosphate + 2 H+, proton + D-Fructose 6-phosphate  (chloroplast)
   Genes: LOC119988575 or lcl_NC_052234.1_prot_XP_038689589.1_1999

3. ATP:D-fructose-6-phosphate 1-phosphotransferase (R00756), EC 2.7.1.11
   Adenosine 5-triphosphate + H+, proton + D-Fructose 6-phosphate → Adenosine 5-diphosphate + Fructose 1,6-bisphosphate  (chloroplast)
   Genes: LOC119985792 or LOC119995366 or LOC119996636 or LOC120012760

4. ATP:3-phospho-D-glycerate 1-phosphotransferase (R01512), EC 2.7.2.3
   Adenosine 5-triphosphate + 3-Phosphoglycerate ⇌ Adenosine 5-diphosphate + 3-Phospho-D-glyceroyl phosphate  (chloroplast)
   Genes: LOC119990241 or lcl_NC_052252.1_prot_XP_038689852.1_412 or lcl_NC_052252.1_prot_XP_038691017.1_498 or lcl_NC_052252.1_prot_XP_038692066.1_499

5. Pyr kinase (PyrK_h), EC 2.7.1.40
   Adenosine 5-diphosphate + Phosphoenolpyruvate + H+, proton → Adenosine 5-triphosphate + Pyruvate  (chloroplast)
   Genes: (At1g32440 and At3g22960) or (At3g22960 and (lcl_NC_052239.1_prot_XP_038709068.1_103 or lcl_NC_052239.1_prot_XP_038709069.1_101 or lcl_NC_052249.1_prot_XP_038684539.1_1817))
   KEGG R00200

6. ATP:pyruvate,water phosphotransferase (R00199), EC 2.7.9.2
   H2O, water + Adenosine 5-triphosphate + Pyruvate → Orthophosphate + Adenosine 5-monophosphate + Phosphoenolpyruvate + 2 H+, proton  (chloroplast)
   Genes: GRMZM2G412611_T01.CDS
   Note: Evidence and GPR from Uniprot or BRENDA

7. D-glyceraldehyde-3-phosphate:NAD+ oxidoreductase (phosphorylating) (R01061), EC 1.2.1.12, 1.2.1.59
   NAD+ + Orthophosphate + Glyceraldehyde 3-phosphate ⇌ NADH + H+, proton + 3-Phospho-D-glyceroyl phosphate  (chloroplast)
   Genes: LOC119989551 or LOC119989756 or lcl_NC_052252.1_prot_XP_038691083.1_419 or lcl_NC_052252.1_prot_XP_038691374.1_492

8. D-fructose-1,6-bisphosphate D-glyceraldehyde-3-phosphate-lyase (glycerone-phosphate-forming) (R01068), EC 4.1.2.13
   Fructose 1,6-bisphosphate ⇌ 4 H+, proton + Dihydroxyacetone phosphate + Glyceraldehyde 3-phosphate  (chloroplast)
   Genes: LOC119982008 or LOC119991177 or LOC120002438 or LOC120002835 or LOC120013440 or lcl_NC_052233.1_prot_XP_038681087.1_1593 or lcl_NC_052233.1_prot_XP_038721176.1_129 or lcl_NC_052238.1_prot_XP_038707146.1_1658 or lcl_NC_052238.1_prot_XP_038707605.1_1319 or lcl_NC_052253.1_prot_XP_038693348.1_1399

9. D-glyceraldehyde-3-phosphate aldose-ketose-isomerase (R01015), EC 5.3.1.1
   Glyceraldehyde 3-phosphate ⇌ Dihydroxyacetone phosphate  (chloroplast)
   Genes: LOC119991716 or LOC120001285 or lcl_NC_052238.1_prot_XP_038705461.1_1567 or lcl_NC_052253.1_prot_XP_038694059.1_2538

10. alpha-D-Glucose 6-phosphate ketol-isomerase (R02740), EC 5.3.1.9
   alpha-D-Glucose 6-phosphate ⇌ D-Fructose 6-phosphate  (chloroplast)
   Genes: LOC120000782 or LOC120011417 or lcl_NC_052237.1_prot_XP_038704839.1_1564 or lcl_NC_052237.1_prot_XP_038704840.1_1565 or lcl_NC_052243.1_prot_XP_038718452.1_1653

11. D-phosphoglycerate 2,3-phosphomutase (R01518), EC 5.4.2.11, 5.4.2.12
   2-Phosphoglycerate ⇌ 3-Phosphoglycerate  (chloroplast)
   Genes: LOC120009644 or LOC120012141